Threonine and Lysine Metabolism in an organism or community that the file does not name
Subsystem of SRR9220304.asm1 (Gibbons-Lab/2021_microbiome_course_data), a genome-scale metabolic model of an organism or community that the file does not name. It holds 16 reactions and 20 genes.
The model file names no subsystems; reactions are grouped by the subsystem or pathway that their identifiers have in BiGG, VMH, KEGG or MetaCyc, so a group may be only a fragment of its pathway.

- L-Aspartate + ATP ⇌ 4-Phospho-L-aspartate + ADP in the cytosol. Aspartate kinase (EC 2.7.2.4), encoded by k141_41_48 or k141_63_42. Rhea 23776, 23777; KEGG R00480; MetaNetX MNXR96085.
- L-Aspartate 4-semialdehyde + NADP+ + Phosphate ⇌ 4-Phospho-L-aspartate + H+ + NADPH in the cytosol. Aspartate-semialdehyde dehydrogenase (EC 1.2.1.11), encoded by k141_41_50. Rhea 24284, 24285; KEGG R02291; MetaNetX MNXR96039.
- L-Allo-threonine + NADP+ ⇌ L-2-Amino-3-oxobutanoate + H+ + NADPH in the cytosol. L-allo-threonine dehydrogenase (EC 1.1.1.381), no gene assigned. Rhea 30055, 30056; KEGG R10851; MetaNetX MNXR96121.
- L-Homoserine + NADP+ ⇌ L-Aspartate 4-semialdehyde + H+ + NADPH in the cytosol. Homoserine dehydrogenase (NADPH) (EC 1.1.1.3), encoded by k141_32_33 or k141_41_48. Rhea 15761, 15762; KEGG R01775; MetaNetX MNXR100734.
- L-Aspartate 4-semialdehyde + Pyruvate → 2,3-Dihydrodipicolinate + 2 H2O + H+ in the cytosol. Dihydrodipicolinate synthase, encoded by k141_63_23. Rhea 14845, 14846; MetaNetX MNXR125801.
- 2,3-Dihydrodipicolinate + H+ + NADPH → NADP+ + 2,3,4,5-Tetrahydrodipicolinate in the cytosol. Dihydrodipicolinate reductase (NADPH) (EC 1.3.1.26), encoded by k141_63_24. MetaNetX MNXR134418.
- H2O + Succinyl-CoA + 2,3,4,5-Tetrahydrodipicolinate → CoA + N-Succinyl-2-L-amino-6-oxoheptanedioate in the cytosol. Tetrahydrodipicolinate succinylase (EC 2.3.1.117), encoded by k141_30_62 or k141_71_87. Rhea 17325, 17326; KEGG R04365; MetaNetX MNXR104806.
- 2-Oxoglutarate + N-Succinyl-LL-2,6-diaminoheptanedioate ⇌ L-Glutamate + N-Succinyl-2-L-amino-6-oxoheptanedioate in the cytosol. Succinyldiaminopimelate transaminase (EC 2.6.1.17), encoded by k141_24_5 or k141_48_5 or k141_71_68 or k141_74_21. Rhea 11960, 11961; KEGG R04475; MetaNetX MNXR104301.
- ATP + L-Homoserine → ADP + H+ + O-Phospho-L-homoserine in the cytosol. Homoserine kinase (EC 2.7.1.39), encoded by k141_32_34. Rhea 13985, 13986; KEGG R01771; MetaNetX MNXR100737.
- H2O + O-Phospho-L-homoserine → Phosphate + L-Threonine in the cytosol. Threonine synthase (EC 4.2.3.1), encoded by k141_71_38. Rhea 10840, 10841; KEGG R01466; MetaNetX MNXR104846.
- L-Threonine → Acetaldehyde + Glycine in the cytosol. Threonine aldolase (EC 4.1.2.48, 4.1.2.5), encoded by k141_71_108 or k141_71_37. Rhea 19625, 19626; KEGG R00751; MetaNetX MNXR104833.
- H2O + N-Succinyl-LL-2,6-diaminoheptanedioate → LL-2,6-Diaminoheptanedioate + Succinate in the cytosol. Succinyl-diaminopimelate desuccinylase (EC 3.5.1.18), encoded by k141_32_41. Rhea 22608, 22609; KEGG R02734; MetaNetX MNXR104300.
- LL-2,6-Diaminoheptanedioate ⇌ Meso-2,6-Diaminoheptanedioate in the cytosol. Diaminopimelate epimerase (EC 5.1.1.7), encoded by k141_37_43. Rhea 15393, 15394; KEGG R02735; MetaNetX MNXR97143.
- Meso-2,6-Diaminoheptanedioate + H+ → CO2 + L-Lysine in the cytosol. Diaminopimelate decarboxylase (EC 4.1.1.20), encoded by k141_32_32. Rhea 15101, 15102; KEGG R00451; MetaNetX MNXR97141.
- H+ + L-Lysine → 1,5-Diaminopentane + CO2 in the cytosol. Lysine decarboxylase (EC 4.1.1.18), encoded by k141_36_25. Rhea 22352, 22353; KEGG R00462; MetaNetX MNXR101256.
- L-Allo-threonine → Acetaldehyde + Glycine in the cytosol. L-allo-Threonine Aldolase, encoded by k141_71_37.